One subsystem of AGORA 1.03 Enterococcus sp. 7L76, a genome-scale metabolic model of Enterococcus sp. 7L76: 5 reactions and 4 genes.

1. Ferroxidase, EC 1.16.3.1
   4 Fe2+ + 4 H+ + O2 -> 4 Fe3+ + 2 H2O  (cytosol)
   Genes: 657310.3.peg.2216

2. GTP diphosphokinase, EC 2.7.6.5
   ATP + GTP -> AMP + Guanosine 3-diphosphate 5-triphosphate + H+  (cytosol)
   Genes: 657310.3.peg.325

3. 5-Nucleotidase (dTMP), EC 3.1.3.35, 3.1.3.5, 3.1.3.89
   H2O + NMN -> phosphate + N-Ribosylnicotinamide  (cytosol)
   Genes: 657310.3.peg.2675

4. Riboflavin Kinase, EC 2.7.1.26
   ATP + Riboflavin -> ADP + FMN + H+  (cytosol)
   Genes: 657310.3.peg.2561

5. FMN Adenylyltransferase, EC 2.7.7.2
   ATP + FMN + H+ -> FAD + Diphosphate  (cytosol)
   Genes: 657310.3.peg.2561

Subsystem: Vitamin B2 metabolism